Pathway: Pantothenate and CoA biosynthesis - Candidatus Kinetoplastidibacterium crithidiae (ex Angomonas deanei ATCC 30255)
KEGG pathway kci00770
Organism: Candidatus Kinetoplastidibacterium crithidiae (ex Angomonas deanei ATCC 30255) (Prokaryotes > Bacteria > Betaproteobacteria > Kinetoplastidibacterium)
The steps and any description are KEGG's general ones. This genome's genes are matched to them by orthology.
Class: Metabolism > Metabolism of cofactors and vitamins

Coenzyme A biosynthesis, pantothenate => CoA (module M00120, complete in this genome):
Step 1: Pantothenate => D-4'-Phosphopantothenate. ATP + Pantothenate <=> ADP + D-4'-Phosphopantothenate (R03018, EC 2.7.1.33). Catalysed by type III pantothenate kinase: CKCE_0545.
Step 2: D-4'-Phosphopantothenate => (R)-4'-Phosphopantothenoyl-L-cysteine. CTP + D-4'-Phosphopantothenate + L-Cysteine <=> CMP + Diphosphate + (R)-4'-Phosphopantothenoyl-L-cysteine (R04231, EC 6.3.2.5). Catalysed by phosphopantothenoylcysteine decarboxylase / phosphopantothenate---cysteine ligase: CKCE_0397.
Step 3: (R)-4'-Phosphopantothenoyl-L-cysteine => Pantetheine 4'-phosphate. (R)-4'-Phosphopantothenoyl-L-cysteine <=> Pantetheine 4'-phosphate + CO2 (R03269, EC 4.1.1.36). Catalysed by phosphopantothenoylcysteine decarboxylase / phosphopantothenate---cysteine ligase: CKCE_0397.
Step 4: Pantetheine 4'-phosphate <=> Dephospho-CoA. ATP + Pantetheine 4'-phosphate <=> Diphosphate + Dephospho-CoA (R03035, EC 2.7.7.3). Catalysed by pantetheine-phosphate adenylyltransferase: coaD (CKCE_0711).
Step 5: Dephospho-CoA => CoA. ATP + Dephospho-CoA <=> ADP + CoA (R00130, EC 2.7.1.24). Catalysed by dephospho-CoA kinase: CKCE_0674.

Further reactions:
3-Methyl-2-oxobutanoic acid => 2-Dehydropantoate. 5,10-Methylenetetrahydrofolate + 3-Methyl-2-oxobutanoic acid + H2O <=> Tetrahydrofolate + 2-Dehydropantoate (R01226, EC 2.1.2.11). Catalysed by 3-methyl-2-oxobutanoate hydroxymethyltransferase: panB (CKCE_0550).
(R)-Pantoate + beta-Alanine => Pantothenate. ATP + (R)-Pantoate + beta-Alanine <=> AMP + Diphosphate + Pantothenate (R02473, EC 6.3.2.1). Catalysed by pantoate--beta-alanine ligase: panC (CKCE_0484).
CoA + Apo-[acyl-carrier protein] => Acyl-carrier protein + Adenosine 3',5'-bisphosphate. CoA + Apo-[acyl-carrier protein] <=> Adenosine 3',5'-bisphosphate + Acyl-carrier protein (R01625, EC 2.7.8.7). Catalysed by holo-[acyl-carrier protein] synthase: CKCE_0010.
Pyruvate => (S)-2-Acetolactate. (S)-2-Acetolactate + CO2 <=> 2 Pyruvate (R00226, EC 2.2.1.6). Catalysed by acetolactate synthase I/II/III large subunit: CKCE_0101; acetolactate synthase I/III small subunit: ilvH (CKCE_0102).
(S)-2-Acetolactate => (R)-2,3-Dihydroxy-3-methylbutanoate. (R)-2,3-Dihydroxy-3-methylbutanoate + NADP+ <=> (S)-2-Acetolactate + NADPH + H+ (R04439, EC 1.1.1.86). Catalysed by ketol-acid reductoisomerase: ilvC (CKCE_0103).
(R)-2,3-Dihydroxy-3-methylbutanoate => 3-Methyl-2-oxobutanoic acid. (R)-2,3-Dihydroxy-3-methylbutanoate <=> 3-Methyl-2-oxobutanoic acid + H2O (R04441, EC 4.2.1.9). Catalysed by dihydroxy-acid dehydratase: CKCE_0687.
Pantetheine => Pantetheine 4'-phosphate. ATP + Pantetheine <=> ADP + Pantetheine 4'-phosphate (R02971, EC 2.7.1.33). Catalysed by type III pantothenate kinase: CKCE_0545.
N-((R)-Pantothenoyl)-L-cysteine => (R)-4'-Phosphopantothenoyl-L-cysteine. ATP + N-((R)-Pantothenoyl)-L-cysteine <=> ADP + (R)-4'-Phosphopantothenoyl-L-cysteine (R04391, EC 2.7.1.33). Catalysed by type III pantothenate kinase: CKCE_0545.

Modules complete in this genome:
Coenzyme A biosynthesis, pantothenate => CoA (M00120)
